Thiamine metabolism in Lactobacillus delbrueckii subsp. bulgaricus
Subsystem of Lactobacillus delbrueckii subsp. bulgaricus strain Lb1-WT (Tjmoutinho/Lactobacillus), a genome-scale metabolic model of Lactobacillus delbrueckii subsp. bulgaricus. It holds 4 reactions and 8 genes.
The model file names no subsystems; reactions are grouped by the subsystem or pathway that their identifiers have in BiGG, VMH, KEGG or MetaCyc, so a group may be only a fragment of its pathway.

reaction | equation | compartment | EC | gene rule | PMID
ATP:thiamine diphosphotransferase | ATP + Thiamin <-> AMP + TPP + H+ | cytosol | 2.7.6.2 | 1585_._17_._peg_._497 | -
ATP:thiamin-phosphate phosphotransferase | ATP + H+ + Thiamine phosphate <-> ADP + TPP | cytosol | 2.7.4.16 | 1585_._17_._peg_._755 | -
Thiamin hydrolase | H2O + Thiamin -> H+ + Toxopyrimidine + 4-Methyl-5--2-hydroxyethyl-thiazole | cytosol | 3.5.99.2 | 1585_._17_._peg_._341 or 1585_._17_._peg_._390 | -
1-Deoxy-D-xylulose-5-phosphate pyruvate-lyase (carboxylating) | Pyruvate + H+ + Glyceraldehyde3-phosphate -> CO2 + 1-deoxy-D-xylulose5-phosphate | cytosol | 2.2.1.7 | 1585_._17_._peg_._1205 or 1585_._17_._peg_._1206 or 1585_._17_._peg_._1207 or 1585_._17_._peg_._1208 | -